Amino sugar and nucleotide sugar metabolism in Streptococcus sp. HSISS2
Subsystem of 1316411.3 (emmamglass/Bacterial_Pathogens_GENRE_Database), a genome-scale metabolic model of Streptococcus sp. HSISS2. It holds 12 reactions and 16 genes.
The model file names no subsystems; reactions are grouped by the subsystem or pathway that their identifiers have in BiGG, VMH, KEGG or MetaCyc, so a group may be only a fragment of its pathway.
Gene identifiers with a prefix, such as ste:STER_0537, appear to be sequence matches in KEGG and can belong to other species.

reaction | equation | compartment | EC | gene rule | PMID
N-Acetyl-D-glucosamine-6-phosphate amidohydrolase | N-Acetyl-D-glucosamine 6-phosphate + H2O <=> Acetate + D-Glucosamine phosphate | cytosol | 3.5.1.25 | ste:STER_0537 | -
Chitin Amidohydrolase | Chitin + H2O <=> Chitosan + Acetate + H+ | cytosol | 3.5.1.41 | btk:BT9727_1808 | -
Phosphoglucosamine Mutase | D-Glucosamine phosphate <=> D-Glucosamine1-phosphate | cytosol | 5.4.2.10 | stl:stu1251 or stj:SALIVA_0820 | -
Glucosamine-1-Phosphate N-Acetyltransferase | Acetyl-CoA + D-Glucosamine1-phosphate => CoA + H+ + N-Acetyl-D-glucosamine1-phosphate | cytosol | 2.3.1.157 | ssr:SALIVB_1527 | -
Udp-N-Acetylglucosamine Diphosphorylase | N-Acetyl-D-glucosamine1-phosphate + UTP <=> PPi + UDP-N-acetylglucosamine | cytosol | 2.7.7.23 | ssr:SALIVB_1527 | -
UDP-N-acetyl-D-glucosamine 2-epimerase | UDP-N-acetylglucosamine <=> UDP-N-acetyl-D-mannosamine | cytosol | 5.1.3.14 | ssr:SALIVB_1160 | -
Phosphoenolpyruvate:Udp-N-Acetyl-D-Glucosamine 1-Carboxyvinyl-Transferase | UDP-N-acetylglucosamine + Phosphoenolpyruvate => UDP-N-acetylglucosamine enolpyruvate + Phosphate | cytosol | 2.5.1.7 | gob:Gobs_3103 or kqi:F1D05_32425 or ssr:SALIVB_1154 or ssah:HSISS4_01465 or psim:KR76_13505 | -
UDP-N-acetylmuramate:NADP+ oxidoreductase | UDP-MurNAc + NADP <=> NADPH + H+ + UDP-N-acetylglucosamine enolpyruvate | cytosol | 1.1.1.158, 1.3.1.98 | strs:SSAL8618_07810 | -
UDP-N-acetylmuramate:NADP+ oxidoreductase | UDP-MurNAc + NAD <=> NADH + H+ + UDP-N-acetylglucosamine enolpyruvate | cytosol | 1.1.1.158, 1.3.1.98 | strs:SSAL8618_07810 | -
D-Glucosamine-6-Phosphate Aminohydrolase (Ketol Isomerizing) | H2O + D-Glucosamine phosphate <=> NH3 + 6-O-phosphonato-beta-D-fructofuranose | cytosol | 3.5.99.6 | ssr:SALIVB_1549 | -
chitobiose N-acetylglucosaminohydrolase | Chitobiose + H2O <=> 2 N-Acetyl-beta-D-glucosamine | cytosol | 3.2.1.52 | agi:FSB73_02400 or rmr:Rmar_0925 | -
Protein-N(pai)-phosphohistidine:sugar N(pai)-phosphotransferase | N-Acetylmuramate + Protein N-pros-phosphohistidine <=> 2-acetamido-3-O-[(1R)-1-carboxylatoethyl]-2-deoxy-6-O-phosphonato-beta-D-glucopyranose + Protein histidine | cytosol | 2.7.1.69 | shu:SHYC_07375 | -